A KEGG organism pathway
Organism: Castellaniella defragrans (Prokaryotes > Bacteria > Betaproteobacteria > Castellaniella)
Projected from a reference pathway through KEGG orthologs, so not all of it need apply to this organism.

[Reaction sequence 1 (genes listed for only part of it)]
1. Sulfate => Adenylyl sulfate. ATP + Sulfate <=> Diphosphate + Adenylyl sulfate (R00529, EC 2.7.7.4). Catalysed by sulfate adenylyltransferase subunit 1: BN940_03101; sulfate adenylyltransferase subunit 2: BN940_03096.
2. Adenylyl sulfate => 3'-Phosphoadenylyl sulfate. Reaction R00509. No gene is listed for this step.
3. 3'-Phosphoadenylyl sulfate => Sulfite. Thioredoxin + 3'-Phosphoadenylyl sulfate <=> Thioredoxin disulfide + Sulfite + Adenosine 3',5'-bisphosphate (R02021, EC 1.8.4.8). Catalysed by phosphoadenosine phosphosulfate reductase: BN940_03091.
4. Sulfite => Hydrogen sulfide. Hydrogen sulfide + 3 NADP+ + 3 H2O <=> Sulfite + 3 NADPH + 3 H+ (R00858, EC 1.8.1.2). Catalysed by sulfite reductase (NADPH) flavoprotein alpha-component: BN940_04696, BN940_12931; sulfite reductase (NADPH) hemoprotein beta-component: BN940_04691.

This pathway is Sulfur cycle - Castellaniella defragrans.
KEGG pathway cdn01320
Class: Pathway map

[Modules complete in this genome]
  Cysteine biosynthesis, serine => cysteine (M00021)
